One subsystem of Coprococcus comes ATCC 27758 (cgj-tang/MAMBO_MCMC_run), a genome-scale metabolic model of Coprococcus comes ATCC 27758: 10 reactions and 13 genes.
The model file names no subsystems; reactions are grouped by the subsystem or pathway that their identifiers have in BiGG, VMH, KEGG or MetaCyc, so a group may be only a fragment of its pathway.

1. L-2-amino-3-oxobutanoate decarboxylation (spontaneous), EC 1.1.1.381
   L-2-amino-3-oxobutanoic acid + H+ -> ammonioacetone + CO2  (cytosol)

2. diaminopimelate epimerase, EC 5.1.1.7
   LL-2,6-Diaminoheptanedioate <-> meso-2,6-Diaminoheptanedioate  (cytosol)
   Genes: 470146.3.peg.19

3. diaminopimelate decarboxylase, EC 4.1.1.20
   meso-2,6-Diaminoheptanedioate + H+ -> CO2 + L-lysinium(1+)  (cytosol)
   Genes: 470146.3.peg.1702

4. lysine decarboxylase, EC 4.1.1.18
   H+ + L-lysinium(1+) -> 1,5-Diaminopentane + CO2  (cytosol)
   Genes: 0000000.0.peg.2554

5. homoserine dehydrogenase (NADPH), EC 1.1.1.3
   L-homoserine + NADP+ <-> L-Aspartate 4-semialdehyde + H+ + NADPH  (cytosol)
   Genes: 470146.3.peg.2714 or (470146.3.peg.534 and 470146.3.peg.535)

6. aspartate-semialdehyde dehydrogenase, EC 1.2.1.11
   L-Aspartate 4-semialdehyde + NADP+ + phosphate <-> 4-Phospho-L-aspartate + H+ + NADPH  (cytosol)
   Genes: 470146.3.peg.1727

7. dihydrodipicolinate synthase, EC 4.3.3.7
   L-Aspartate 4-semialdehyde + pyruvate -> 2,3-Dihydrodipicolinate + 2 H2O + H+  (cytosol)
   Genes: 470146.3.peg.2232 or 470146.3.peg.2705

8. dihydrodipicolinate reductase (NADPH), EC 1.3.1.26
   2,3-Dihydrodipicolinate + H+ + NADPH -> NADP+ + 2,3,4,5-Tetrahydrodipicolinate  (cytosol)
   Genes: 470146.3.peg.2706

9. homoserine kinase, EC 2.7.1.39
   ATP + L-homoserine -> ADP + H+ + O-phosphonato-L-homoserine(2-)  (cytosol)
   Genes: 470146.3.peg.108 or 470146.3.peg.235

10. threonine synthase, EC 4.2.3.1
   H2O + O-phosphonato-L-homoserine(2-) -> phosphate + L-threonine  (cytosol)
   Genes: 470146.3.peg.1519

Subsystem: Threonine and Lysine Metabolism